Citrate cycle (TCA cycle) in Paenibacillus senegalensis JC66
Subsystem of 1033743.3 (emmamglass/ProbioticsAndWomensHealth), a genome-scale metabolic model of Paenibacillus senegalensis JC66. It holds 12 reactions and 19 genes.
The model file names no subsystems; reactions are grouped by the subsystem or pathway that their identifiers have in BiGG, VMH, KEGG or MetaCyc, so a group may be only a fragment of its pathway.
Gene identifiers with a prefix, such as bcr:BCAH187_A0764, appear to be sequence matches in KEGG and can belong to other species.

1. Complex_II (rxn30643_c), EC 1.3.5.1
   Succinate + Q <-> Fumarate + QH2  (cytosol)
   Genes: bcr:BCAH187_A0764 or ppsc:EHS13_08140 or dal:Dalk_4444 or dsy:DSY1116 or pnp:IJ22_30790 or caba:SBC2_75270 or pnp:IJ22_30800 or bbay:A4V04_04940 or nca:Noca_3548

2. Fumarate Hydratase (rxn33856_c), EC 4.2.1.2
   L-Malate <-> H2O + Fumarate  (cytosol)
   Genes: pmw:B2K_16920

3. Malate Dehydrogenase (Nad) (rxn34245_c), EC 1.1.1.299, 1.1.1.37
   L-Malate + NAD <-> Oxaloacetate + NADH + H+  (cytosol)
   Genes: plv:ERIC2_c34230

4. Citrate Synthase (rxn34204_c), EC 2.3.3.1, 2.3.3.16, 2.3.3.3
   H2O + Acetyl-CoA + Oxaloacetate -> CoA + H+ + Citrate  (cytosol)
   Genes: pnp:IJ22_04800

5. Aconitate Hydratase (rxn33231_c), EC 4.2.1.3, 4.2.1.4
   Citrate <-> H2O + cis-Aconitate  (cytosol)
   Genes: pnp:IJ22_39030 or bfd:NCTC4823_01696

6. Aconitate Hydratase, Cytoplasmic, Putative / Citrate Hydro-Lyase/Aconitase, Putative (rxn34304_c), EC 4.2.1.3
   cis-Aconitate + H2O <-> Isocitrate  (cytosol)
   Genes: pnp:IJ22_39030 or bfd:NCTC4823_01696

7. Isocitrate:Nadp+ Oxidoreductase (rxn32171_c), EC 1.1.1.42
   NADP + Isocitrate <-> NADPH + H+ + Oxalosuccinate  (cytosol)
   Genes: pprt:ET464_00660

8. IDH (ambiguous) (rxn25051_c), EC 1.1.1.42, 4.1.1.-
   Oxalosuccinate + H+ -> CO2 + 2-Oxoglutarate  (cytosol)
   Genes: pprt:ET464_00660

9. 2-Oxoglutarate Dehydrogenase E1 Component, Putative / Oxoglutarate Decarboxylase, Putative / Alpha-Ketoglutaric Dehydrogenase, Putative (rxn31217_c), EC 1.2.4.2
   2-Oxoglutarate + TPP + H+ -> 3-Carboxy-1-hydroxypropyl-ThPP + CO2  (cytosol)
   Genes: pste:PSTEL_02245

10. 2-oxoglutarate dehydrogenase E1 component, putative / oxoglutarate decarboxylase, putative / alpha-ketoglutaric dehydrogenase, putative (rxn31243_c), EC 1.2.4.2
   3-Carboxy-1-hydroxypropyl-ThPP + Enzyme N6-(lipoyl)lysine <-> S-Succinyldihydrolipoamide-E + TPP  (cytosol)
   Genes: pste:PSTEL_02245

11. 2-oxoacid dehydrogenase family protein (rxn31235_c), EC 2.3.1.61
   Succinyl-CoA + Dihydrolipoamide-E <-> S-Succinyldihydrolipoamide-E + CoA  (cytosol)
   Genes: pste:PSTEL_02240

12. Succinate Thiokinase (rxn28991_c), EC 6.2.1.5
   ATP + CoA + Succinate <-> ADP + Phosphate + Succinyl-CoA  (cytosol)
   Genes: pchi:PC41400_21780 or pnp:IJ22_12440

Genes: bcr:BCAH187_A0764, ppsc:EHS13_08140, dal:Dalk_4444, dsy:DSY1116, pnp:IJ22_30790, caba:SBC2_75270, pnp:IJ22_30800, bbay:A4V04_04940, nca:Noca_3548, plv:ERIC2_c34230, pste:PSTEL_02245, pste:PSTEL_02240, pnp:IJ22_39030, bfd:NCTC4823_01696, pprt:ET464_00660, pmw:B2K_16920, pnp:IJ22_04800, pchi:PC41400_21780, pnp:IJ22_12440